Fatty acid metabolism - Polymorphum gilvum
KEGG pathway pgv01212
Organism: Polymorphum gilvum (Prokaryotes > Bacteria > Alphaproteobacteria > Polymorphum)
The steps and any description are KEGG's general ones. This genome's genes are matched to them by orthology.
Class: Pathway map

## Fatty acid biosynthesis, elongation (module M00083, complete in this genome)
Step 1: Acetyl-[acyl-carrier protein] + Malonyl-[acyl-carrier protein] => Acetoacetyl-[acp]. Acetyl-[acyl-carrier protein] + Malonyl-[acyl-carrier protein] <=> Acetoacetyl-[acp] + CO2 + Acyl-carrier protein (R04355, EC 2.3.1.179, 2.3.1.41). Catalysed by 3-oxoacyl-[acyl-carrier-protein] synthase I: fabB (SL003B_0063); 3-oxoacyl-[acyl-carrier-protein] synthase II: SL003B_2402.
Step 2: Acetoacetyl-[acp] => (3R)-3-Hydroxybutanoyl-[acyl-carrier protein]. (3R)-3-Hydroxybutanoyl-[acyl-carrier protein] + NADP+ <=> Acetoacetyl-[acp] + NADPH + H+ (R04533, EC 1.1.1.100). Catalysed by 3-oxoacyl-[acyl-carrier protein] reductase: fabG (SL003B_1130), SL003B_1484, SL003B_2341, SL003B_2404, SL003B_2533, fabG (SL003B_3115), SL003B_3812.
Step 3: (3R)-3-Hydroxybutanoyl-[acyl-carrier protein] => But-2-enoyl-[acyl-carrier protein]. (3R)-3-Hydroxybutanoyl-[acyl-carrier protein] <=> But-2-enoyl-[acyl-carrier protein] + H2O (R04428, EC 4.2.1.59). Catalysed by 3-hydroxyacyl-[acyl-carrier protein] dehydratase / trans-2-decenoyl-[acyl-carrier protein] isomerase: SL003B_0062; 3-hydroxyacyl-[acyl-carrier-protein] dehydratase: fabZ (SL003B_2103).
Step 4: But-2-enoyl-[acyl-carrier protein] => Butyryl-[acp]. Butyryl-[acp] + NAD+ <=> But-2-enoyl-[acyl-carrier protein] + NADH + H+ (R04429, EC 1.3.1.9). Catalysed by enoyl-[acyl-carrier protein] reductase I: SL003B_0064, fabI (SL003B_3317). Alternatively: Butyryl-[acp] + NADP+ <=> But-2-enoyl-[acyl-carrier protein] + NADPH + H+ (R04430, EC 1.3.1.10). Catalysed by enoyl-[acyl-carrier protein] reductase I: SL003B_0064, fabI.
Step 5: Butyryl-[acp] + Malonyl-[acyl-carrier protein] => 3-Oxohexanoyl-[acp]. Butyryl-[acp] + Malonyl-[acyl-carrier protein] <=> 3-Oxohexanoyl-[acp] + CO2 + Acyl-carrier protein (R04952, EC 2.3.1.179, 2.3.1.41). Catalysed by 3-oxoacyl-[acyl-carrier-protein] synthase I: fabB; 3-oxoacyl-[acyl-carrier-protein] synthase II: SL003B_2402.
Step 6: 3-Oxohexanoyl-[acp] => (3R)-3-Hydroxyhexanoyl-[acyl-carrier protein]. (3R)-3-Hydroxyhexanoyl-[acyl-carrier protein] + NADP+ <=> 3-Oxohexanoyl-[acp] + NADPH + H+ (R04953, EC 1.1.1.100). Catalysed by 3-oxoacyl-[acyl-carrier protein] reductase: fabG, SL003B_1484, SL003B_2341, SL003B_2404, SL003B_2533, SL003B_3812.
Step 7: (3R)-3-Hydroxyhexanoyl-[acyl-carrier protein] => trans-Hex-2-enoyl-[acp]. (3R)-3-Hydroxyhexanoyl-[acyl-carrier protein] <=> trans-Hex-2-enoyl-[acp] + H2O (R04954, EC 4.2.1.59). Catalysed by 3-hydroxyacyl-[acyl-carrier protein] dehydratase / trans-2-decenoyl-[acyl-carrier protein] isomerase: SL003B_0062; 3-hydroxyacyl-[acyl-carrier-protein] dehydratase: fabZ.
Step 8: trans-Hex-2-enoyl-[acp] => Hexanoyl-[acp]. Hexanoyl-[acp] + NAD+ <=> trans-Hex-2-enoyl-[acp] + NADH + H+ (R04955, EC 1.3.1.9). Catalysed by enoyl-[acyl-carrier protein] reductase I: SL003B_0064, fabI. Alternatively: Hexanoyl-[acp] + NADP+ <=> trans-Hex-2-enoyl-[acp] + NADPH + H+ (R04956, EC 1.3.1.10). Catalysed by enoyl-[acyl-carrier protein] reductase I: SL003B_0064, fabI.
Step 9: Hexanoyl-[acp] + Malonyl-[acyl-carrier protein] => 3-Oxooctanoyl-[acp]. Hexanoyl-[acp] + Malonyl-[acyl-carrier protein] <=> 3-Oxooctanoyl-[acp] + CO2 + Acyl-carrier protein (R04957, EC 2.3.1.179, 2.3.1.41). Catalysed by 3-oxoacyl-[acyl-carrier-protein] synthase I: fabB; 3-oxoacyl-[acyl-carrier-protein] synthase II: SL003B_2402.
Step 10: 3-Oxooctanoyl-[acp] => (3R)-3-Hydroxyoctanoyl-[acyl-carrier protein]. (3R)-3-Hydroxyoctanoyl-[acyl-carrier protein] + NADP+ <=> 3-Oxooctanoyl-[acp] + NADPH + H+ (R04536, EC 1.1.1.100). Catalysed by 3-oxoacyl-[acyl-carrier protein] reductase: fabG, SL003B_1484, SL003B_2341, SL003B_2404, SL003B_2533, SL003B_3812.
Step 11: (3R)-3-Hydroxyoctanoyl-[acyl-carrier protein] => trans-Oct-2-enoyl-[acp]. (3R)-3-Hydroxyoctanoyl-[acyl-carrier protein] <=> trans-Oct-2-enoyl-[acp] + H2O (R04537, EC 4.2.1.59). Catalysed by 3-hydroxyacyl-[acyl-carrier protein] dehydratase / trans-2-decenoyl-[acyl-carrier protein] isomerase: SL003B_0062; 3-hydroxyacyl-[acyl-carrier-protein] dehydratase: fabZ.
Step 12: trans-Oct-2-enoyl-[acp] => Octanoyl-[acp]. Octanoyl-[acp] + NAD+ <=> trans-Oct-2-enoyl-[acp] + NADH + H+ (R04958, EC 1.3.1.9). Catalysed by enoyl-[acyl-carrier protein] reductase I: SL003B_0064, fabI. Alternatively: Octanoyl-[acp] + NADP+ <=> trans-Oct-2-enoyl-[acp] + NADPH + H+ (R04959, EC 1.3.1.10). Catalysed by enoyl-[acyl-carrier protein] reductase I: SL003B_0064, fabI.
Step 13: Octanoyl-[acp] + Malonyl-[acyl-carrier protein] => 3-Oxodecanoyl-[acp]. Octanoyl-[acp] + Malonyl-[acyl-carrier protein] <=> 3-Oxodecanoyl-[acp] + CO2 + Acyl-carrier protein (R04960, EC 2.3.1.179, 2.3.1.41). Catalysed by 3-oxoacyl-[acyl-carrier-protein] synthase I: fabB; 3-oxoacyl-[acyl-carrier-protein] synthase II: SL003B_2402.
Step 14: 3-Oxodecanoyl-[acp] => (3R)-3-Hydroxydecanoyl-[acyl-carrier protein]. (3R)-3-Hydroxydecanoyl-[acyl-carrier protein] + NADP+ <=> 3-Oxodecanoyl-[acp] + NADPH (R04534, EC 1.1.1.100). Catalysed by 3-oxoacyl-[acyl-carrier protein] reductase: fabG, SL003B_1484, SL003B_2341, SL003B_2404, SL003B_2533, SL003B_3812.
Step 15: (3R)-3-Hydroxydecanoyl-[acyl-carrier protein] => trans-Dec-2-enoyl-[acp]. (3R)-3-Hydroxydecanoyl-[acyl-carrier protein] <=> trans-Dec-2-enoyl-[acp] + H2O (R04535, EC 4.2.1.59). Catalysed by 3-hydroxyacyl-[acyl-carrier protein] dehydratase / trans-2-decenoyl-[acyl-carrier protein] isomerase: SL003B_0062; 3-hydroxyacyl-[acyl-carrier-protein] dehydratase: fabZ.
Step 16: trans-Dec-2-enoyl-[acp] => Decanoyl-[acp]. Decanoyl-[acp] + NAD+ <=> trans-Dec-2-enoyl-[acp] + NADH + H+ (R04961, EC 1.3.1.9). Catalysed by enoyl-[acyl-carrier protein] reductase I: SL003B_0064, fabI. Alternatively: Decanoyl-[acp] + NADP+ <=> trans-Dec-2-enoyl-[acp] + NADPH + H+ (R04962, EC 1.3.1.10). Catalysed by enoyl-[acyl-carrier protein] reductase I: SL003B_0064, fabI.
Step 17: Decanoyl-[acp] + Malonyl-[acyl-carrier protein] => 3-Oxododecanoyl-[acp]. Decanoyl-[acp] + Malonyl-[acyl-carrier protein] <=> 3-Oxododecanoyl-[acp] + CO2 + Acyl-carrier protein (R04963, EC 2.3.1.179, 2.3.1.41). Catalysed by 3-oxoacyl-[acyl-carrier-protein] synthase I: fabB; 3-oxoacyl-[acyl-carrier-protein] synthase II: SL003B_2402.
Step 18: 3-Oxododecanoyl-[acp] => (3R)-3-Hydroxydodecanoyl-[acyl-carrier protein]. (3R)-3-Hydroxydodecanoyl-[acyl-carrier protein] + NADP+ <=> 3-Oxododecanoyl-[acp] + NADPH + H+ (R04964, EC 1.1.1.100). Catalysed by 3-oxoacyl-[acyl-carrier protein] reductase: fabG, SL003B_1484, SL003B_2341, SL003B_2404, SL003B_2533, SL003B_3812.
Step 19: (3R)-3-Hydroxydodecanoyl-[acyl-carrier protein] => trans-Dodec-2-enoyl-[acp]. (3R)-3-Hydroxydodecanoyl-[acyl-carrier protein] <=> trans-Dodec-2-enoyl-[acp] + H2O (R04965, EC 4.2.1.59). Catalysed by 3-hydroxyacyl-[acyl-carrier protein] dehydratase / trans-2-decenoyl-[acyl-carrier protein] isomerase: SL003B_0062; 3-hydroxyacyl-[acyl-carrier-protein] dehydratase: fabZ.
Step 20: trans-Dodec-2-enoyl-[acp] => Dodecanoyl-[acyl-carrier protein]. Dodecanoyl-[acyl-carrier protein] + NAD+ <=> trans-Dodec-2-enoyl-[acp] + NADH + H+ (R04724, EC 1.3.1.9). Catalysed by enoyl-[acyl-carrier protein] reductase I: SL003B_0064, fabI. Alternatively: Dodecanoyl-[acyl-carrier protein] + NADP+ <=> trans-Dodec-2-enoyl-[acp] + NADPH + H+ (R04725, EC 1.3.1.10). Catalysed by enoyl-[acyl-carrier protein] reductase I: SL003B_0064, fabI.
Step 21: Dodecanoyl-[acyl-carrier protein] + Malonyl-[acyl-carrier protein] => 3-Oxotetradecanoyl-[acp]. Dodecanoyl-[acyl-carrier protein] + Malonyl-[acyl-carrier protein] <=> 3-Oxotetradecanoyl-[acp] + CO2 + Acyl-carrier protein (R04726, EC 2.3.1.179, 2.3.1.41). Catalysed by 3-oxoacyl-[acyl-carrier-protein] synthase I: fabB; 3-oxoacyl-[acyl-carrier-protein] synthase II: SL003B_2402.
Step 22: 3-Oxotetradecanoyl-[acp] => (3R)-3-Hydroxytetradecanoyl-[acyl-carrier protein]. (3R)-3-Hydroxytetradecanoyl-[acyl-carrier protein] + NADP+ <=> 3-Oxotetradecanoyl-[acp] + NADPH + H+ (R04566, EC 1.1.1.100). Catalysed by 3-oxoacyl-[acyl-carrier protein] reductase: fabG, SL003B_1484, SL003B_2341, SL003B_2404, SL003B_2533, SL003B_3812.
Step 23: (3R)-3-Hydroxytetradecanoyl-[acyl-carrier protein] => trans-Tetradec-2-enoyl-[acp]. (3R)-3-Hydroxytetradecanoyl-[acyl-carrier protein] <=> trans-Tetradec-2-enoyl-[acp] + H2O (R04568, EC 4.2.1.59). Catalysed by 3-hydroxyacyl-[acyl-carrier protein] dehydratase / trans-2-decenoyl-[acyl-carrier protein] isomerase: SL003B_0062; 3-hydroxyacyl-[acyl-carrier-protein] dehydratase: fabZ.
Step 24: trans-Tetradec-2-enoyl-[acp] => Tetradecanoyl-[acp]. Tetradecanoyl-[acp] + NAD+ <=> trans-Tetradec-2-enoyl-[acp] + NADH + H+ (R04966, EC 1.3.1.9). Catalysed by enoyl-[acyl-carrier protein] reductase I: SL003B_0064, fabI. Alternatively: Tetradecanoyl-[acp] + NADP+ <=> trans-Tetradec-2-enoyl-[acp] + NADPH + H+ (R04967, EC 1.3.1.10). Catalysed by enoyl-[acyl-carrier protein] reductase I: SL003B_0064, fabI.
Step 25: Tetradecanoyl-[acp] + Malonyl-[acyl-carrier protein] => 3-Oxohexadecanoyl-[acp]. Tetradecanoyl-[acp] + Malonyl-[acyl-carrier protein] <=> 3-Oxohexadecanoyl-[acp] + CO2 + Acyl-carrier protein (R04968, EC 2.3.1.179, 2.3.1.41). Catalysed by 3-oxoacyl-[acyl-carrier-protein] synthase I: fabB; 3-oxoacyl-[acyl-carrier-protein] synthase II: SL003B_2402.
Step 26: 3-Oxohexadecanoyl-[acp] => (3R)-3-Hydroxypalmitoyl-[acyl-carrier protein]. (3R)-3-Hydroxypalmitoyl-[acyl-carrier protein] + NADP+ <=> 3-Oxohexadecanoyl-[acp] + NADPH + H+ (R04543, EC 1.1.1.100). Catalysed by 3-oxoacyl-[acyl-carrier protein] reductase: fabG, SL003B_1484, SL003B_2341, SL003B_2404, SL003B_2533, SL003B_3812.
Step 27: (3R)-3-Hydroxypalmitoyl-[acyl-carrier protein] => trans-Hexadec-2-enoyl-[acp]. (3R)-3-Hydroxypalmitoyl-[acyl-carrier protein] <=> trans-Hexadec-2-enoyl-[acp] + H2O (R04544, EC 4.2.1.59). Catalysed by 3-hydroxyacyl-[acyl-carrier protein] dehydratase / trans-2-decenoyl-[acyl-carrier protein] isomerase: SL003B_0062; 3-hydroxyacyl-[acyl-carrier-protein] dehydratase: fabZ.
Step 28: trans-Hexadec-2-enoyl-[acp] => Hexadecanoyl-[acp]. Hexadecanoyl-[acp] + NAD+ <=> trans-Hexadec-2-enoyl-[acp] + NADH + H+ (R04969, EC 1.3.1.9). Catalysed by enoyl-[acyl-carrier protein] reductase I: SL003B_0064, fabI. Alternatively: Hexadecanoyl-[acp] + NADP+ <=> trans-Hexadec-2-enoyl-[acp] + NADPH + H+ (R04970, EC 1.3.1.10). Catalysed by enoyl-[acyl-carrier protein] reductase I: SL003B_0064, fabI.

## Fatty acid biosynthesis, initiation (module M00082, complete in this genome)
Step 1: Acetyl-CoA => Malonyl-CoA. ATP + Acetyl-CoA + HCO3- <=> ADP + Orthophosphate + Malonyl-CoA (R00742, EC 6.4.1.2). Catalysed by acetyl-CoA carboxylase, biotin carboxylase subunit: accC (SL003B_0723), SL003B_2043; acetyl-CoA carboxylase carboxyl transferase subunit alpha: SL003B_0336; acetyl-CoA carboxylase carboxyl transferase subunit beta: SL003B_0049; acetyl-CoA carboxylase biotin carboxyl carrier protein: SL003B_0722, SL003B_2044.
Step 2: Malonyl-CoA => Malonyl-[acyl-carrier protein]. Malonyl-CoA + Acyl-carrier protein <=> CoA + Malonyl-[acyl-carrier protein] (R01626, EC 2.3.1.39). Catalysed by [acyl-carrier-protein] S-malonyltransferase: SL003B_2405.
Step 3: From the substrate of step 1: Acetyl-CoA => Acetyl-[acyl-carrier protein]. Reaction R01624. No gene is listed for this step.
Step 4: Acetyl-[acyl-carrier protein] + Malonyl-[acyl-carrier protein] => Acetoacetyl-[acp]. Reaction R04355 (fabB, SL003B_2402), as in step 1 of module M00083.
- Alternative to steps 3-4: Acetyl-CoA + Malonyl-[acyl-carrier protein] => Acetoacetyl-[acp]. Acetyl-CoA + Malonyl-[acyl-carrier protein] <=> Acetoacetyl-[acp] + CoA + CO2 (R10707, EC 2.3.1.180). Catalysed by 3-oxoacyl-[acyl-carrier-protein] synthase III: SL003B_1929.

## beta-Oxidation (module M00087, partly present)
Step 1: Palmitoyl-CoA => trans-Hexadec-2-enoyl-CoA. Palmitoyl-CoA + FAD <=> trans-Hexadec-2-enoyl-CoA + FADH2 (R01279, EC 1.3.8.7, 1.3.8.8). Catalysed by acyl-CoA dehydrogenase: SL003B_0529, SL003B_1859, SL003B_3921, acd (SL003B_4159); long-chain-acyl-CoA dehydrogenase: SL003B_3242.
Step 2: trans-Hexadec-2-enoyl-CoA <=> (S)-3-Hydroxyhexadecanoyl-CoA. (S)-3-Hydroxyhexadecanoyl-CoA <=> trans-Hexadec-2-enoyl-CoA + H2O (R04738, EC 4.2.1.17). Catalysed by enoyl-CoA hydratase: SL003B_4332; 3-hydroxyacyl-CoA dehydrogenase / enoyl-CoA hydratase / 3-hydroxybutyryl-CoA epimerase: SL003B_2514, fadB (SL003B_3245).
Step 3: (S)-3-Hydroxyhexadecanoyl-CoA <=> 3-Oxopalmitoyl-CoA. (S)-3-Hydroxyhexadecanoyl-CoA + NAD+ <=> 3-Oxopalmitoyl-CoA + NADH + H+ (R04737, EC 1.1.1.35). Catalysed by 3-hydroxyacyl-CoA dehydrogenase / enoyl-CoA hydratase / 3-hydroxybutyryl-CoA epimerase: SL003B_2514, fadB; 3-hydroxyacyl-CoA dehydrogenase: SL003B_3161.
Step 4: 3-Oxopalmitoyl-CoA <=> Tetradecanoyl-CoA + Acetyl-CoA. Reaction R03991. No gene is listed for this step.
Step 5: Tetradecanoyl-CoA => trans-Tetradec-2-enoyl-CoA. Tetradecanoyl-CoA + FAD <=> trans-Tetradec-2-enoyl-CoA + FADH2 (R03990, EC 1.3.8.7, 1.3.8.8). Catalysed by acyl-CoA dehydrogenase: SL003B_0529, SL003B_1859, SL003B_3921, acd; long-chain-acyl-CoA dehydrogenase: SL003B_3242.
Step 6: trans-Tetradec-2-enoyl-CoA <=> (S)-3-Hydroxytetradecanoyl-CoA. (S)-3-Hydroxytetradecanoyl-CoA <=> trans-Tetradec-2-enoyl-CoA + H2O (R04740, EC 4.2.1.17). Catalysed by enoyl-CoA hydratase: SL003B_4332; 3-hydroxyacyl-CoA dehydrogenase / enoyl-CoA hydratase / 3-hydroxybutyryl-CoA epimerase: SL003B_2514, fadB.
Step 7: (S)-3-Hydroxytetradecanoyl-CoA <=> 3-Oxotetradecanoyl-CoA. (S)-3-Hydroxytetradecanoyl-CoA + NAD+ <=> 3-Oxotetradecanoyl-CoA + NADH (R04739, EC 1.1.1.35). Catalysed by 3-hydroxyacyl-CoA dehydrogenase / enoyl-CoA hydratase / 3-hydroxybutyryl-CoA epimerase: SL003B_2514, fadB; 3-hydroxyacyl-CoA dehydrogenase: SL003B_3161.
Step 8: 3-Oxotetradecanoyl-CoA <=> Lauroyl-CoA + Acetyl-CoA. Reaction R03858. No gene is listed for this step.
Step 9: Lauroyl-CoA => 2-trans-Dodecenoyl-CoA. Lauroyl-CoA + FAD <=> 2-trans-Dodecenoyl-CoA + FADH2 (R03857, EC 1.3.8.7, 1.3.8.8). Catalysed by acyl-CoA dehydrogenase: SL003B_0529, SL003B_1859, SL003B_3921, acd; long-chain-acyl-CoA dehydrogenase: SL003B_3242.
Step 10: 2-trans-Dodecenoyl-CoA <=> (S)-3-Hydroxydodecanoyl-CoA. (S)-3-Hydroxydodecanoyl-CoA <=> 2-trans-Dodecenoyl-CoA + H2O (R04170, EC 4.2.1.17). Catalysed by enoyl-CoA hydratase: SL003B_4332; 3-hydroxyacyl-CoA dehydrogenase / enoyl-CoA hydratase / 3-hydroxybutyryl-CoA epimerase: SL003B_2514, fadB.
Step 11: (S)-3-Hydroxydodecanoyl-CoA <=> 3-Oxododecanoyl-CoA. (S)-3-Hydroxydodecanoyl-CoA + NAD+ <=> 3-Oxododecanoyl-CoA + NADH + H+ (R04741, EC 1.1.1.35). Catalysed by 3-hydroxyacyl-CoA dehydrogenase / enoyl-CoA hydratase / 3-hydroxybutyryl-CoA epimerase: SL003B_2514, fadB; 3-hydroxyacyl-CoA dehydrogenase: SL003B_3161.
Step 12: 3-Oxododecanoyl-CoA <=> Decanoyl-CoA + Acetyl-CoA. Reaction R04742. No gene is listed for this step.
Step 13: Decanoyl-CoA => trans-Dec-2-enoyl-CoA. Decanoyl-CoA + FAD <=> trans-Dec-2-enoyl-CoA + FADH2 (R04754, EC 1.3.8.7, 1.3.8.8). Catalysed by acyl-CoA dehydrogenase: SL003B_0529, SL003B_1859, SL003B_3921, acd; long-chain-acyl-CoA dehydrogenase: SL003B_3242.
Step 14: trans-Dec-2-enoyl-CoA <=> (S)-Hydroxydecanoyl-CoA. (S)-Hydroxydecanoyl-CoA <=> trans-Dec-2-enoyl-CoA + H2O (R04744, EC 4.2.1.17). Catalysed by enoyl-CoA hydratase: SL003B_4332; 3-hydroxyacyl-CoA dehydrogenase / enoyl-CoA hydratase / 3-hydroxybutyryl-CoA epimerase: SL003B_2514, fadB.
Step 15: (S)-Hydroxydecanoyl-CoA <=> 3-Oxodecanoyl-CoA. (S)-Hydroxydecanoyl-CoA + NAD+ <=> 3-Oxodecanoyl-CoA + NADH + H+ (R04743, EC 1.1.1.35). Catalysed by 3-hydroxyacyl-CoA dehydrogenase: SL003B_3161.
Step 16: 3-Oxodecanoyl-CoA <=> Octanoyl-CoA + Acetyl-CoA. Reaction R03778. No gene is listed for this step.
Step 17: Octanoyl-CoA => trans-Oct-2-enoyl-CoA. Octanoyl-CoA + FAD <=> trans-Oct-2-enoyl-CoA + FADH2 (R03777, EC 1.3.8.7, 1.3.8.8). Catalysed by acyl-CoA dehydrogenase: SL003B_0529, SL003B_1859, SL003B_3921, acd; long-chain-acyl-CoA dehydrogenase: SL003B_3242.
Step 18: trans-Oct-2-enoyl-CoA <=> (S)-3-Hydroxyoctanoyl-CoA. (S)-3-Hydroxyoctanoyl-CoA <=> trans-Oct-2-enoyl-CoA + H2O (R04746, EC 4.2.1.17). Catalysed by enoyl-CoA hydratase: SL003B_4332; 3-hydroxyacyl-CoA dehydrogenase / enoyl-CoA hydratase / 3-hydroxybutyryl-CoA epimerase: SL003B_2514, fadB.
Step 19: (S)-3-Hydroxyoctanoyl-CoA <=> 3-Oxooctanoyl-CoA. (S)-3-Hydroxyoctanoyl-CoA + NAD+ <=> 3-Oxooctanoyl-CoA + NADH + H+ (R04745, EC 1.1.1.35). Catalysed by 3-hydroxyacyl-CoA dehydrogenase / enoyl-CoA hydratase / 3-hydroxybutyryl-CoA epimerase: SL003B_2514, fadB; 3-hydroxyacyl-CoA dehydrogenase: SL003B_3161.
Step 20: 3-Oxooctanoyl-CoA <=> Hexanoyl-CoA + Acetyl-CoA. Reaction R04747. No gene is listed for this step.
Step 21: Hexanoyl-CoA => trans-Hex-2-enoyl-CoA. Hexanoyl-CoA + FAD <=> trans-Hex-2-enoyl-CoA + FADH2 (R04751, EC 1.3.8.7, 1.3.8.8). Catalysed by acyl-CoA dehydrogenase: SL003B_0529, SL003B_1859, SL003B_3921, acd; long-chain-acyl-CoA dehydrogenase: SL003B_3242.
Step 22: trans-Hex-2-enoyl-CoA <=> (S)-Hydroxyhexanoyl-CoA. (S)-Hydroxyhexanoyl-CoA <=> trans-Hex-2-enoyl-CoA + H2O (R04749, EC 4.2.1.17). Catalysed by enoyl-CoA hydratase: SL003B_4332; 3-hydroxyacyl-CoA dehydrogenase / enoyl-CoA hydratase / 3-hydroxybutyryl-CoA epimerase: SL003B_2514, fadB.
Step 23: (S)-Hydroxyhexanoyl-CoA <=> 3-Oxohexanoyl-CoA. (S)-Hydroxyhexanoyl-CoA + NAD+ <=> 3-Oxohexanoyl-CoA + NADH + H+ (R04748, EC 1.1.1.35). Catalysed by 3-hydroxyacyl-CoA dehydrogenase / enoyl-CoA hydratase / 3-hydroxybutyryl-CoA epimerase: SL003B_2514, fadB; 3-hydroxyacyl-CoA dehydrogenase: SL003B_3161.
Step 24: 3-Oxohexanoyl-CoA <=> Butanoyl-CoA + Acetyl-CoA. Acetyl-CoA + Butanoyl-CoA <=> CoA + 3-Oxohexanoyl-CoA (R01177, EC 2.3.1.9). Catalysed by acetyl-CoA C-acetyltransferase: SL003B_0202, SL003B_1297, SL003B_2515, SL003B_3244, SL003B_3535.
Step 25: Butanoyl-CoA <=> Crotonoyl-CoA. Butanoyl-CoA + FAD <=> FADH2 + Crotonoyl-CoA (R01175, EC 1.3.8.7). Catalysed by acyl-CoA dehydrogenase: SL003B_0529, SL003B_1859, SL003B_3921, acd.
Step 26: Crotonoyl-CoA <=> (S)-3-Hydroxybutanoyl-CoA. (S)-3-Hydroxybutanoyl-CoA <=> Crotonoyl-CoA + H2O (R03026, EC 4.2.1.17). Catalysed by enoyl-CoA hydratase: SL003B_4332; 3-hydroxyacyl-CoA dehydrogenase / enoyl-CoA hydratase / 3-hydroxybutyryl-CoA epimerase: SL003B_2514, fadB.
Step 27: (S)-3-Hydroxybutanoyl-CoA <=> Acetoacetyl-CoA. (S)-3-Hydroxybutanoyl-CoA + NAD+ <=> Acetoacetyl-CoA + NADH + H+ (R01975, EC 1.1.1.35). Catalysed by 3-hydroxyacyl-CoA dehydrogenase / enoyl-CoA hydratase / 3-hydroxybutyryl-CoA epimerase: SL003B_2514, fadB; 3-hydroxyacyl-CoA dehydrogenase: SL003B_3161.
Step 28: Acetoacetyl-CoA <=> Acetyl-CoA. 2 Acetyl-CoA <=> CoA + Acetoacetyl-CoA (R00238, EC 2.3.1.9). Catalysed by acetyl-CoA C-acetyltransferase: SL003B_0202, SL003B_1297, SL003B_2515, SL003B_3244, SL003B_3535.

## Further reactions
- Hexadecanoic acid => Palmitoyl-CoA. ATP + Hexadecanoic acid + CoA <=> AMP + Palmitoyl-CoA + Diphosphate (R01280, EC 6.2.1.3). Catalysed by long-chain-fatty-acid---CoA ligase: fadD3 (SL003B_0831), SL003B_1078, lcfA (SL003B_1460), SL003B_2517.
- Hexadecanoyl-[acp] => 3-Oxostearoyl-[acp]. Hexadecanoyl-[acp] + Malonyl-[acyl-carrier protein] <=> 3-Oxostearoyl-[acp] + Acyl-carrier protein + CO2 (R07762, EC 2.3.1.179, 2.3.1.41). Catalysed by 3-oxoacyl-[acyl-carrier-protein] synthase I: fabB; 3-oxoacyl-[acyl-carrier-protein] synthase II: SL003B_2402.
- 3-Oxostearoyl-[acp] => (3R)-3-Hydroxyoctadecanoyl-[acyl-carrier protein]. 3-Oxostearoyl-[acp] + NADPH + H+ <=> (3R)-3-Hydroxyoctadecanoyl-[acyl-carrier protein] + NADP+ (R07763, EC 1.1.1.100). Catalysed by 3-oxoacyl-[acyl-carrier protein] reductase: fabG, SL003B_1484, SL003B_2341, SL003B_2404, SL003B_2533, SL003B_3812.
- (3R)-3-Hydroxyoctadecanoyl-[acyl-carrier protein] => (2E)-Octadecenoyl-[acp]. (3R)-3-Hydroxyoctadecanoyl-[acyl-carrier protein] <=> (2E)-Octadecenoyl-[acp] + H2O (R07764, EC 2.3.1.-, 4.2.1.-). Catalysed by 3-hydroxyacyl-[acyl-carrier-protein] dehydratase: fabZ.
- (2E)-Octadecenoyl-[acp] => Octadecanoyl-[acyl-carrier protein]. (2E)-Octadecenoyl-[acp] + NADH + H+ <=> Octadecanoyl-[acyl-carrier protein] + NAD+ (R07765, EC 1.3.1.9). Catalysed by enoyl-[acyl-carrier protein] reductase I: SL003B_0064, fabI.

## Modules complete in this genome
- beta-Oxidation, acyl-CoA synthesis (M00086)
- Fatty acid biosynthesis, initiation (M00082)
- Fatty acid biosynthesis, elongation (M00083)
